lane122s000604_bin.1.o (franciscozorrilla/soil_auxo): Methionine Metabolism
Organism: an organism or community that the file does not name
17 reactions and 13 genes.
The model file names no subsystems; reactions are grouped by the subsystem or pathway that their identifiers have in BiGG, VMH, KEGG or MetaCyc, so a group may be only a fragment of its pathway.

1. Homoserine O trans acetylase (HSERTA), EC 2.3.1.31
   Acetyl-CoA + L-Homoserine => O Acetyl L homoserine + Coenzyme A  (cytosol)
   Genes: k141_104348_flag_1_multi_3_0000_len_1898_2 or k141_519166_flag_1_multi_2_0000_len_5363_6

2. O acetylhomoserine  thiol  lyase (AHSERL2), EC 2.5.1.49
   O Acetyl L homoserine + Hydrogen sulfide => Acetate + H+ + L-Homocysteine  (cytosol)
   Genes: k141_403523_flag_1_multi_2_0000_len_2009_2 or k141_519166_flag_1_multi_2_0000_len_5363_6

3. Metb1 (rev) (METB1), EC 2.5.1.48
   O Acetyl L homoserine + L-Cysteine <=> Acetate + L-Cystathionine + H+  (cytosol)
   Genes: k141_403523_flag_1_multi_2_0000_len_2009_2

4. Cystathionine g lyase (CYSTGL), EC 4.4.1.1
   L-Cystathionine + H2O => 2-Oxobutanoate + L-Cysteine + Ammonium  (cytosol)
   Genes: k141_403523_flag_1_multi_2_0000_len_2009_2

5. O-succinylhomoserine lyase (L-cysteine) (SHSL1), EC 2.5.1.48
   L-Cysteine + O-Succinyl-L-homoserine => L-Cystathionine + H+ + Succinate  (cytosol)
   Genes: k141_403523_flag_1_multi_2_0000_len_2009_2 or k141_519166_flag_1_multi_2_0000_len_5363_6

6. Cystathionine b-lyase (CYSTL), EC 4.4.1.8
   L-Cystathionine + H2O => L-Homocysteine + Ammonium + Pyruvate  (cytosol)
   Genes: k141_403523_flag_1_multi_2_0000_len_2009_2

7. Methionine synthase (METS), EC 2.1.1.13
   5-Methyltetrahydrofolate + L-Homocysteine => H+ + L-Methionine + 5,6,7,8-Tetrahydrofolate  (cytosol)
   Genes: k141_181304_flag_1_multi_2_0000_len_3454_4 or k141_307572_flag_1_multi_2_0000_len_2012_1 or k141_312756_flag_1_multi_2_0000_len_4106_1 or k141_464970_flag_1_multi_2_0000_len_1661_2 or k141_476434_flag_1_multi_2_0000_len_6325_7

8. Methionine adenosyltransferase (METAT), EC 2.5.1.6
   ATP + H2O + L-Methionine => S-Adenosyl-L-methionine + Phosphate + Diphosphate  (cytosol)
   Genes: k141_353113_flag_1_multi_1_0000_len_1573_3 or k141_428693_flag_1_multi_2_0000_len_1560_2

9. Methionine g lyase (METGL), EC 4.4.1.11
   H2O + L-Methionine => 2-Oxobutanoate + Methanethiol + Ammonium  (cytosol)
   Genes: k141_403523_flag_1_multi_2_0000_len_2009_2

10. Methionine oxidation (spontaneous) (METOX1s)
   Hydrogen peroxide + L-Methionine => H2O + L-Methionine Sulfoxide  (cytosol)
   Genes: none (spontaneous)

11. L-methionine-S-oxide reductase (METSOXR1), EC 1.8.4.13, 1.8.4.14
   L-Methionine Sulfoxide + Reduced thioredoxin => H2O + L-Methionine + Oxidized thioredoxin  (cytosol)
   Genes: k141_43886_flag_1_multi_2_0000_len_2904_1 or (k141_43886_flag_1_multi_2_0000_len_2904_1 and k141_63610_flag_1_multi_2_0000_len_1731_2)

12. Methionine oxidation 2 (spontaneous) (METOX2s)
   Hydrogen peroxide + L-Methionine => H2O + L-methionine-R-sulfoxide  (cytosol)
   Genes: none (spontaneous)

13. L-methionine-R-sulfoxide reductase (METSOXR2), EC 1.8.4.14
   L-methionine-R-sulfoxide + Reduced thioredoxin => H2O + L-Methionine + Oxidized thioredoxin  (cytosol)
   Genes: k141_138382_flag_1_multi_4_0000_len_7041_8 or k141_63610_flag_1_multi_2_0000_len_1731_2 or (k141_138382_flag_1_multi_4_0000_len_7041_8 and k141_63610_flag_1_multi_2_0000_len_1731_2)

14. MS_1
   L-Homocysteine + 5 Methyltetrahydropteroyltri L glutamate C25H36N8O12 <=> Tetrahydropteroyltri L glutamate C24H34N8O12 + L-Methionine  (cytosol)

15. 5 methyltetrahydropteroyltriglutamate homocysteine S methyltransferase (MHPGLUT), EC 2.1.1.14
   L-Homocysteine + 5 Methyltetrahydropteroyltri L glutamate C25H36N8O12 => Tetrahydropteroyltri L glutamate C24H34N8O12 + L-Methionine  (cytosol)
   Genes: k141_464970_flag_1_multi_2_0000_len_1661_2

16. O-succinylhomoserine lyase (H2S) (SHSL2r), EC 2.5.1.-, 2.5.1.48
   Hydrogen sulfide + O-Succinyl-L-homoserine <=> H+ + L-Homocysteine + Succinate  (cytosol)
   Genes: k141_403523_flag_1_multi_2_0000_len_2009_2 or k141_519166_flag_1_multi_2_0000_len_5363_6

17. O succinylhomoserine lyase  elimination   reversible (SHSL4r), EC 2.5.1.48, 4.2.99.9
   H2O + O-Succinyl-L-homoserine => 2-Oxobutanoate + H+ + Ammonium + Succinate  (cytosol)
   Genes: k141_403523_flag_1_multi_2_0000_len_2009_2

Genes: k141_403523_flag_1_multi_2_0000_len_2009_2, k141_519166_flag_1_multi_2_0000_len_5363_6, k141_104348_flag_1_multi_3_0000_len_1898_2, k141_353113_flag_1_multi_1_0000_len_1573_3, k141_428693_flag_1_multi_2_0000_len_1560_2, k141_181304_flag_1_multi_2_0000_len_3454_4, k141_307572_flag_1_multi_2_0000_len_2012_1, k141_312756_flag_1_multi_2_0000_len_4106_1, k141_464970_flag_1_multi_2_0000_len_1661_2, k141_476434_flag_1_multi_2_0000_len_6325_7, k141_43886_flag_1_multi_2_0000_len_2904_1, k141_63610_flag_1_multi_2_0000_len_1731_2, k141_138382_flag_1_multi_4_0000_len_7041_8